One subsystem of Model Exported from COBRA Toolbox (emilpaulitz/PCM), a genome-scale metabolic model of Arabidopsis thaliana: 3 reactions and 6 genes.

1. L-cysteinylglycine dipeptidase, EC 3.4.11.1, 3.4.11.2, 3.4.11.23, 3.4.13.-
   H2O, water + Cys-Gly → Glycine + Cysteine  (chloroplast)
   Genes: AT4G30910 or LAP2
   Note: Imported from aragem model, gpr from Uniprot

2. gamma-L-glutamyl-L-cysteine:glycine ligase (ADP-forming), EC 6.3.2.3
   Adenosine 5-triphosphate + Glycine + gamma-L-Glutamyl-L-cysteine → Adenosine 5-diphosphate + Orthophosphate + Glutathione + 2 H+, proton  (chloroplast)
   Genes: GSH2
   Note: Imported from aragem model, gpr from Uniprot

3. L-glutamate:L-cysteine gamma-ligase (ADP-forming), EC 6.3.2.2
   Adenosine 5-triphosphate + Glutamate + Cysteine → Adenosine 5-diphosphate + Orthophosphate + gamma-L-Glutamyl-L-cysteine  (chloroplast)
   Genes: LOC11441054 or lcl_NC_053049.1_prot_XP_003630512.1_4693 or lcl_NC_053049.1_prot_XP_039684635.1_4692

Genes: LOC11441054, lcl_NC_053049.1_prot_XP_003630512.1_4693, lcl_NC_053049.1_prot_XP_039684635.1_4692, GSH2, AT4G30910, LAP2

Subsystem: MetaCyc:gamma-glutamyl cycle (plant pathway)